One subsystem of Path2Models BMID000000142280, a genome-scale metabolic model of Chlamydia trachomatis Ia/SotonIa3: 45 reactions and 36 genes.
The model assigns no subsystems; reactions are grouped by the KEGG pathway of their KEGG reaction, so a group may be only a fragment of its pathway. Arrows are two-way because the pipeline did not curate directions.

1. ATP:UMP phosphotransferase, EC 2.7.4.14, 2.7.4.22, 2.7.4.25, 2.7.4.4
   UDP + ADP <=> ATP + UMP(2-)  (intracellular)
   Genes: SOTONIA3_00724 or SOTONIA3_00479 or MetaCyc_GJU4_479_MONOMER or MetaCyc_GJU4_717_MONOMER
   KEGG R00158

2. Uridine 5'-monophosphate phosphohydrolase, EC 3.1.3.1, 3.1.3.2, 3.1.3.25, 3.1.3.31, 3.1.3.5, 3.1.4.16
   H2O + UMP(2-) <=> uridine + phosphate  (intracellular)
   Genes: SOTONIA3_00227
   KEGG R00963

3. GTP:uridine 5'-phosphotransferase, EC 2.7.1.48
   H(+) + uridine + GTP <=> H(+) + GDP(2-) + UMP(2-)  (intracellular)
   KEGG R00968

4. GTP:cytidine 5'-phosphotransferase, EC 2.7.1.-, 2.7.1.48
   H(+) + cytidine + GTP <=> H(+) + GDP(2-) + CMP  (intracellular)
   KEGG R00517

5. Uridine triphosphate pyrophosphohydrolase, EC 3.1.3.31, 3.1.4.1, 3.6.1.19, 3.6.1.23, 3.6.1.8, 3.6.1.9
   H(+) + diphosphate(3-) + UMP(2-) <=> UTP (3-) + H2O  (intracellular)
   Genes: SOTONIA3_00644
   KEGG R00662

6. UTP:RNA uridylyltransferase, EC 2.7.7.48, 2.7.7.52, 2.7.7.6
   diphosphate(3-) + A 3'-phosphopolynucleotide <=> UTP (3-) + A 3'-phosphopolynucleotide  (intracellular)
   Genes: SOTONIA3_00325 or SOTONIA3_00326 or SOTONIA3_00541
   KEGG R00443

7. polyribonucleotide:phosphate uridylyltransferase, EC 2.7.7.8
   UDP + A 3'-phosphopolynucleotide <=> A 3'-phosphopolynucleotide + phosphate  (intracellular)
   Genes: SOTONIA3_00902
   KEGG R00438

8. CTP:RNA cytidylyltransferase (DNA-directed), EC 2.7.7.48, 2.7.7.6
   A 3'-phosphopolynucleotide + CTP(3-) <=> diphosphate(3-) + A 3'-phosphopolynucleotide  (intracellular)
   Genes: SOTONIA3_00325 or SOTONIA3_00326 or SOTONIA3_00541
   KEGG R00442

9. polyribonucleotide:phosphate cytidylyltransferase, EC 2.7.7.8
   CDP + A 3'-phosphopolynucleotide <=> A 3'-phosphopolynucleotide + phosphate  (intracellular)
   Genes: SOTONIA3_00902
   KEGG R00440

10. Deoxycytidine triphosphate:DNA deoxynucleotidyltransferase (DNA-directed), EC 2.7.7.7
   diphosphate(3-) + DNA <=> dCTP(3-) + DNA  (intracellular)
   Genes: SOTONIA3_00049 or SOTONIA3_00078 or SOTONIA3_00194 or SOTONIA3_00272 or SOTONIA3_00351 or SOTONIA3_00525 or SOTONIA3_00570 or SOTONIA3_00580
   KEGG R00377

11. ATP:dCDP phosphotransferase, EC 2.7.4.6
   H(+) + ATP + dCDP <=> dCTP(3-) + ADP  (intracellular)
   Genes: SOTONIA3_00533 or MetaCyc_GJU4_531_MONOMER
   KEGG R02326

12. dCTP aminohydrolase, EC 3.5.4.13, 3.5.4.14
   H(+) + H2O + dCTP(3-) <=> NH4(+) + dUTP(3-)  (intracellular)
   Genes: SOTONIA3_00041 or MetaCyc_GJU4_41_MONOMER
   KEGG R02325

13. dUTP nucleotidohydrolase, EC 3.6.1.19, 3.6.1.23
   H2O + dUTP(3-) <=> H(+) + diphosphate(3-) + dUMP  (intracellular)
   Genes: SOTONIA3_00303 or SOTONIA3_00644 or MetaCyc_GJU4_306_MONOMER
   KEGG R02100

14. ATP:dUMP phosphotransferase, EC 2.7.4.14, 2.7.4.22, 2.7.4.25, 2.7.4.4, 2.7.4.9, 2.7.4.-
   dUDP + ADP <=> dUMP + ATP  (intracellular)
   Genes: SOTONIA3_00195
   KEGG R02098

15. 5,10-Methylenetetrahydrofolate:dUMP C-methyltransferase, EC 2.1.1.45
   (6R)-5,10-methylenetetrahydrofolate + dUMP <=> dTMP + dihydrofolate(2-)  (intracellular)
   Genes: MetaCyc_GJU4_645_MONOMER
   KEGG R02101

16. ATP:dTMP phosphotransferase, EC 2.7.4.12, 2.7.4.9
   dTDP + ADP <=> dTMP + ATP  (intracellular)
   Genes: SOTONIA3_00195 or MetaCyc_GJU4_197_MONOMER
   KEGG R02094

17. Thymidylate 5'-phosphohydrolase, EC 3.1.3.35, 3.1.3.5
   H2O + dTMP <=> thymidine + phosphate  (intracellular)
   Genes: SOTONIA3_00227
   KEGG R01569

18. ATP:thymidine 5'-phosphotransferase, EC 2.7.1.21
   H(+) + dTMP + ADP <=> ATP + thymidine  (intracellular)
   KEGG R01567

19. thymidine:phosphate deoxy-alpha-D-ribosyltransferase, EC 2.4.2.2, 2.4.2.4
   thymidine + phosphate <=> thymine + 2-deoxy-alpha-D-ribose 1-phosphate(2-)  (intracellular)
   KEGG R01570

20. deoxythymidine triphosphate:DNA deoxynucleotidyltransferase (DNA-directed), EC 2.7.7.7
   diphosphate(3-) + DNA <=> dTTP(3-) + DNA  (intracellular)
   Genes: SOTONIA3_00049 or SOTONIA3_00078 or SOTONIA3_00194 or SOTONIA3_00272 or SOTONIA3_00351 or SOTONIA3_00525 or SOTONIA3_00570 or SOTONIA3_00580
   KEGG R00378

21. ATP:dTDP phosphotransferase, EC 2.7.4.6
   H(+) + dTDP + ATP <=> dTTP(3-) + ADP  (intracellular)
   Genes: SOTONIA3_00533 or MetaCyc_GJU4_531_MONOMER
   KEGG R02093

22. UMP:diphosphate phospho-alpha-D-ribosyltransferase, EC 2.4.2.9
   uracil + 5-phosphoribosyl diphosphate <=> diphosphate(3-) + UMP(2-)  (intracellular)
   KEGG R00966

23. ATP:uridine 5'-phosphotransferase, EC 2.7.1.48
   H(+) + ADP + UMP(2-) <=> uridine + ATP  (intracellular)
   KEGG R00964

24. Uridine:phosphate alpha-D-ribosyltransferase, EC 2.4.2.2, 2.4.2.3
   uridine + phosphate <=> uracil + alpha-D-ribose 1-phosphate(2-)  (intracellular)
   KEGG R01876

25. Cytosine aminohydrolase, EC 3.5.4.1
   H(+) + H2O + cytosine <=> NH4(+) + uracil  (intracellular)
   Genes: MetaCyc_GJU4_899_MONOMER
   KEGG R00974

26. CTP aminohydrolase, EC 3.5.4.13
   H(+) + H2O + CTP(3-) <=> UTP (3-) + NH4(+)  (intracellular)
   Genes: SOTONIA3_00041
   KEGG R00568

27. UTP:ammonia ligase (ADP-forming), EC 6.3.4.2
   2 H(+) + CTP(3-) + ADP + phosphate <=> UTP (3-) + NH4(+) + ATP  (intracellular)
   Genes: SOTONIA3_00190
   KEGG R00571

28. Cytidine aminohydrolase, EC 3.5.4.5
   H(+) + H2O + cytidine <=> NH4(+) + uridine  (intracellular)
   KEGG R01878

29. ATP:UDP phosphotransferase, EC 2.7.4.6
   H(+) + UDP + ATP <=> UTP (3-) + ADP  (intracellular)
   Genes: SOTONIA3_00533 or MetaCyc_GJU4_531_MONOMER
   KEGG R00156

30. UTP:L-glutamine amido-ligase (ADP-forming), EC 6.3.4.2
   2 H(+) + CTP(3-) + ADP + L-glutamate + phosphate <=> UTP (3-) + H2O + ATP + L-glutamine zwitterion  (intracellular)
   Genes: SOTONIA3_00190 or MetaCyc_GJU4_192_MONOMER
   KEGG R00573

31. UTP phosphohydrolase, EC 3.1.3.31, 3.1.3.8, 3.6.1.15, 3.6.1.28, 3.6.1.3, 3.6.1.39, 3.6.1.5, 3.6.1.6, 3.6.1.9, 3.6.3.44, 3.6.4.1, 3.6.4.12, 3.6.4.13, 3.6.4.2, 3.6.4.8, 3.6.4.9
   H(+) + H(+) + UDP + phosphate <=> UTP (3-) + H2O  (intracellular)
   KEGG R00159

32. UDP phosphohydrolase, EC 3.1.3.31, 3.6.1.15, 3.6.1.22, 3.6.1.42, 3.6.1.5, 3.6.1.6, 3.6.1.9, 3.6.4.9
   UDP + H2O <=> H(+) + UMP(2-) + phosphate  (intracellular)
   KEGG R00155

33. ATP:dUDP phosphotransferase, EC 2.7.4.6
   H(+) + ATP + dUDP <=> dUTP(3-) + ADP  (intracellular)
   Genes: SOTONIA3_00533 or MetaCyc_GJU4_531_MONOMER
   KEGG R02331

34. Cytidine-5'-monophosphate phosphohydrolase, EC 3.1.3.1, 3.1.3.2, 3.1.3.5
   H2O + CMP <=> cytidine + phosphate  (intracellular)
   Genes: SOTONIA3_00227
   KEGG R00511

35. ATP:cytidine 5'-phosphotransferase, EC 2.7.1.-, 2.7.1.48, 2.7.1.76
   H(+) + CMP + ADP <=> ATP + cytidine  (intracellular)
   KEGG R00513

36. 2'-Deoxyuridine 5'-diphosphate:oxidized-thioredoxin 2'-oxidoreductase, EC 1.17.4.1
   thioredoxin + UDP <=> thioredoxin disulfide + H2O + dUDP  (intracellular)
   Genes: SOTONIA3_00886 or SOTONIA3_00887 or MetaCyc_GJU4_880_MONOMER or MetaCyc_GJU4_881_MONOMER
   KEGG R02018

37. NADPH:oxidized-thioredoxin oxidoreductase, EC 1.6.4.5, 1.8.1.9
   H(+) + thioredoxin disulfide + NADPH <=> thioredoxin + NADP(+)  (intracellular)
   Genes: SOTONIA3_00101 or MetaCyc_GJU4_103_MONOMER
   KEGG R02016

38. 2'-Deoxycytidine diphosphate:oxidized-thioredoxin 2'-oxidoreductase, EC 1.17.4.1
   thioredoxin + CDP <=> thioredoxin disulfide + H2O + dCDP  (intracellular)
   Genes: SOTONIA3_00886 or SOTONIA3_00887 or MetaCyc_GJU4_880_MONOMER or MetaCyc_GJU4_881_MONOMER
   KEGG R02024

39. ATP:dCMP phosphotransferase, EC 2.7.4.14, 2.7.4.25, 2.7.4.-
   dCDP + ADP <=> dCMP(2-) + ATP  (intracellular)
   Genes: SOTONIA3_00479 or MetaCyc_GJU4_479_MONOMER
   KEGG R01665

40. 2'-Deoxycytidine 5'-monophosphate phosphohydrolase, EC 3.1.3.-, 3.1.3.5
   H2O + dCMP(2-) <=> 2'-deoxycytidine + phosphate  (intracellular)
   Genes: SOTONIA3_00227
   KEGG R01664

41. dCDP nucleotidohydrolase, EC 3.6.1.12, 3.6.1.15, 3.6.1.19, 3.6.1.6, 3.6.1.9
   H2O + dCDP <=> H(+) + dCMP(2-) + phosphate  (intracellular)
   Genes: SOTONIA3_00479
   KEGG R01667

42. ATP:CDP phosphotransferase, EC 2.7.4.3, 2.7.4.6
   H(+) + CDP + ATP <=> CTP(3-) + ADP  (intracellular)
   Genes: SOTONIA3_00533 or MetaCyc_GJU4_531_MONOMER
   KEGG R00570

43. CTP phosphohydrolase, EC 3.1.3.2, 3.1.3.8, 3.1.4.16, 3.1.4.37, 3.6.1.15, 3.6.1.28, 3.6.1.3, 3.6.1.5, 3.6.1.6, 3.6.1.9, 3.6.3.44, 3.6.4.1, 3.6.4.12, 3.6.4.13, 3.6.4.2, 3.6.4.8, 3.6.4.9
   H2O + CTP(3-) <=> H(+) + CDP + phosphate  (intracellular)
   KEGG R00569

44. ATP:CMP phosphotransferase, EC 2.7.4.14, 2.7.4.25, 2.7.4.3
   CDP + ADP <=> ATP + CMP  (intracellular)
   Genes: SOTONIA3_00479 or MetaCyc_GJU4_479_MONOMER
   KEGG R00512

45. CDP phosphohydrolase, EC 3.1.3.2, 3.1.3.31, 3.1.4.16, 3.1.4.37, 3.6.1.15, 3.6.1.5, 3.6.1.6, 3.6.1.9, 3.6.4.9
   H2O + CDP <=> H(+) + CMP + phosphate  (intracellular)
   KEGG R00514

Genes: SOTONIA3_00886, SOTONIA3_00887, MetaCyc_GJU4_880_MONOMER, MetaCyc_GJU4_881_MONOMER, SOTONIA3_00724, SOTONIA3_00479, MetaCyc_GJU4_479_MONOMER, MetaCyc_GJU4_717_MONOMER, SOTONIA3_00902, SOTONIA3_00325, SOTONIA3_00326, SOTONIA3_00541, SOTONIA3_00533, MetaCyc_GJU4_531_MONOMER, SOTONIA3_00041, SOTONIA3_00190, MetaCyc_GJU4_192_MONOMER, SOTONIA3_00227, SOTONIA3_00101, MetaCyc_GJU4_103_MONOMER, MetaCyc_GJU4_41_MONOMER, SOTONIA3_00049, SOTONIA3_00078, SOTONIA3_00194, SOTONIA3_00272, SOTONIA3_00351, SOTONIA3_00525, SOTONIA3_00570, SOTONIA3_00580, SOTONIA3_00303, SOTONIA3_00644, MetaCyc_GJU4_306_MONOMER, SOTONIA3_00195, MetaCyc_GJU4_197_MONOMER, MetaCyc_GJU4_899_MONOMER, MetaCyc_GJU4_645_MONOMER

Subsystem: Pyrimidine metabolism